One subsystem of AGORA2 Salmonella enterica subsp enterica serovar Montevideo str 42N, a genome-scale metabolic model of Salmonella enterica subsp enterica serovar Montevideo str 42N, version 2.01: 38 reactions and 37 genes.

reaction | equation | compartment | EC | gene rule | PMID
R07384 | CMP + 2 H+ + Plasmenylethanolamine <=> 1-Alkenyl-2-acylglycerol + CDP-ethanolamine(1-) | cytosol | - | SEEM42N_RS45555 or WP_000964138.1 | -
Ethanolamine ammonia-lyase | Ethanolamine => Acetaldehyde + Ammonium | cytosol | 4.3.1.7 | SEEM42N_RS35885 or (WP_000372336.1 or SEEM42N_RS35890) or (SEEM42N_RS28200 or WP_000423763.1) | -
Ethanolamine phosphorylase | Ethanolamine + phosphate => (2-Aminoethyl)phosphonate + Hydrogen peroxide | cytosol | 4.99.1.- | SEEM42N_RS31565 or SEEM42N_RS44480 | -
glucosamine-1-phosphate N-acetyltransferase | Acetyl-CoA + D-Glucosamine 1-phosphate => N-Acetyl-D-glucosamine 1-phosphate + CoA + H+ | cytosol | 2.3.1.157 | 763921.3.49_5_4.peg | -
glutamine synthetase (uaaAgld) | ATP + Ammonium + Undecaprenyl-diphospho-N-acetylmuramoyl-(N-acetylglucosamine)-L-alanyl-D-glutamyl-L-lysyl-D-alanyl-D-alanine => ADP + H+ + phosphate + Undecaprenyl-diphospho-N-acetylmuramoyl-(N-acetylglucosamine)-L-alanyl-D-glutaminyl-L-lysyl-D-alanyl-D-alanine | cytosol | 6.3.1.2 | SEEM42N_RS34605 | -
Hexadecanoyl(palmitoyl)-glycerol-3-phosphate O-acyltransferase | Glycerol 3-phosphate + fa6coa,Iso-C16:0 CoA Isohexadecanoyl-CoA <=> 1-hexadecanoyl-sn-glycerol 3-phosphate + CoA | cytosol | - | (WP_001272785.1 or SEEM42N_RS32630) or (SEEM42N_RS28855 and SEEM42N_RS26185) | -
phosphoglucosamine mutase | D-Glucosamine 1-phosphate <=> D-Glucosamine 6-phosphate | cytosol | 5.4.2.10 | 763921.3.574_3.peg | -
Stearoyl-glycerol-3-phosphate O-acyltransferase | Glycerol 3-phosphate + Stearoyl-CoA (n-C18:0CoA) => 1-octadecanoyl-sn-glycerol 3-phosphate + CoA | cytosol | - | (SEEM42N_RS32630 or WP_001272785.1) or (SEEM42N_RS28855 and SEEM42N_RS26185) | -
Tetradecanoyl-CoA(myristoyl)-glycerol-3-phosphate O-acyltransferase | Glycerol 3-phosphate + Tetradecanoyl-CoA (n-C14:0CoA) <=> 1-tetradecanoyl-sn-glycerol 3-phosphate + CoA | cytosol | - | (WP_001272785.1 or SEEM42N_RS32630) or (SEEM42N_RS26185 and SEEM42N_RS28855) | -
dTDP-4-amino-4,6-dideoxy-D-glucose transaminase | dTDP-4-dehydro-6-deoxy-alpha-D-glucose(2-) + L-glutamate => 2-Oxoglutarate + dTDP-4-amino-4,6-dideoxy-D-galactose | cytosol | 2.6.1.59 | SEEM42N_RS37430 | -
dTDP-4-amino-4,6-dideoxy-D-glucose acetyltransferase | Acetyl-CoA + dTDP-4-amino-4,6-dideoxy-D-galactose => CoA + dTDP-4-acetamido-4,6-dideoxy-D-galactose + H+ | cytosol | 2.3.1.210 | SEEM42N_RS37425 | -
DTDP-4-Dehydrorhamnose 3, 5-Epimerase | dTDP-4-dehydro-6-deoxy-alpha-D-glucose(2-) => dTDP-4-dehydro-6-deoxy-L-mannose(2-) | cytosol | 5.1.3.13 | - | -
myristoyl-lipoteichoic acid synthesis (n=24), linked, N-acetylglucosamine substituted | Myristoyllipoteichoic acid (n=24), linked, unsubstituted + 24 UDP-N-acetyl-alpha-D-glucosamine(2-) <=> 24 H+ + Myristoyllipoteichoic acid (n=24), linked, N-acetyl-D-glucosamine + 24 UDP | cytosol | 2.7.8.- | SEEM42N_RS37395 | -
palmitoyl-lipoteichoic acid synthesis (n=24), linked, N-acetylglucosamine substituted | Palmitoyllipoteichoic acid (n=24), linked, unsubstituted + 24 UDP-N-acetyl-alpha-D-glucosamine(2-) <=> 24 H+ + Palmitoyllipoteichoic acid (n=24), linked, N-acetyl-D-glucosamine + 24 UDP | cytosol | 2.7.8.- | SEEM42N_RS37395 | -
stearoyl-lipoteichoic acid synthesis (n=24), linked, N-acetylglucosamine substituted | Stearoyllipoteichoic acid (n=24), linked, unsubstituted + 24 UDP-N-acetyl-alpha-D-glucosamine(2-) <=> 24 H+ + Stearoyllipoteichoic acid (n=24), linked, N-acetyl-D-glucosamine + 24 UDP | cytosol | 2.7.8.- | SEEM42N_RS37395 | -
anteisopentadecanoyl-lipoteichoic acid synthesis (n=24), linked, N-acetylglucosamine substituted | Anteisopentadecanoyllipoteichoic acid (n=24), linked, unsubstituted + 24 UDP-N-acetyl-alpha-D-glucosamine(2-) <=> Anteisopentadecanoyllipoteichoic acid (n=24), linked, N-acetyl-D-glucosamine + 24 H+ + 24 UDP | cytosol | 2.7.8.- | SEEM42N_RS37395 | -
anteisoheptadecanoyl-lipoteichoic acid synthesis (n=24), linked, N-acetylglucosamine substituted | Anteisoheptadecanoyllipoteichoic acid (n=24), linked, unsubstituted + 24 UDP-N-acetyl-alpha-D-glucosamine(2-) <=> Anteisoheptadecanoyllipoteichoic acid (n=24), linked, N-acetyl-D-glucosamine + 24 H+ + 24 UDP | cytosol | 2.7.8.- | SEEM42N_RS37395 | -
isotetradecanoyl-lipoteichoic acid synthesis (n=24), linked, N-acetylglucosamine substituted | Isotetradecanoyllipoteichoic acid (n=24), linked, unsubstituted + 24 UDP-N-acetyl-alpha-D-glucosamine(2-) <=> 24 H+ + Isotetradecanoyllipoteichoic acid (n=24), linked, N-acetyl-D-glucosamine + 24 UDP | cytosol | 2.7.8.- | SEEM42N_RS37395 | -
isopentadecanoyl-lipoteichoic acid synthesis (n=24), linked, N-acetylglucosamine substituted | Isopentadecanoyllipoteichoic acid (n=24), linked, unsubstituted + 24 UDP-N-acetyl-alpha-D-glucosamine(2-) <=> 24 H+ + Isopentadecanoyllipoteichoic acid (n=24), linked, N-acetyl-D-glucosamine + 24 UDP | cytosol | 2.7.8.- | SEEM42N_RS37395 | -
isohexadecanoyl-lipoteichoic acid synthesis (n=24), linked, N-acetylglucosamine substituted | Isohexadecanoyllipoteichoic acid (n=24), linked, unsubstituted + 24 UDP-N-acetyl-alpha-D-glucosamine(2-) <=> 24 H+ + Isohexadecanoyllipoteichoic acid (n=24), linked, N-acetyl-D-glucosamine + 24 UDP | cytosol | 2.7.8.- | SEEM42N_RS37395 | -
isoheptadecanoyl-lipoteichoic acid synthesis (n=24), linked, N-acetylglucosamine substituted | Isoheptadecanoyllipoteichoic acid (n=24), linked, unsubstituted + 24 UDP-N-acetyl-alpha-D-glucosamine(2-) <=> 24 H+ + Isoheptadecanoyllipoteichoic acid (n=24), linked, N-acetyl-D-glucosamine + 24 UDP | cytosol | 2.7.8.- | SEEM42N_RS37395 | -
UDP-N-acetylenolpyruvoylglucosamine reductase | H+ + NADPH + UDP-N-acetyl-3-O-(1-carboxyvinyl)-D-glucosamine => NADP+ + UDP-N-acetylmuramate | cytosol | 1.1.1.158 | WP_001016645.1 or SEEM42N_RS24515 | -
UDP-N-acetylmuramoyl-L-alanine synthetase | L-alanine + ATP + UDP-N-acetylmuramate => ADP + H+ + phosphate + UDP-N-acetylmuramoyl-L-alanine | cytosol | 6.3.2.8 | SEEM42N_RS45575 or (WP_000167222.1 or WP_000919210.1) | -
UDP-N-acetylmuramoyl-L-alanyl-D-glutamate synthetase | ATP + D-Glutamate + UDP-N-acetylmuramoyl-L-alanine => ADP + H+ + phosphate + UDP-N-acetylmuramoyl-L-alanyl-D-glutamate | cytosol | 6.3.2.9 | SEEM42N_RS45560 | -
UDP-N-acetylmuramoyl-L-alanyl-D-glutamate:L-lysine ligase | ATP + L-lysine + UDP-N-acetylmuramoyl-L-alanyl-D-glutamate <=> ADP + H+ + phosphate + UDP-N-acetylmuramoyl-L-alanyl-alpha-D-glutamyl-L-lysine | cytosol | - | WP_001528060.1 or SEEM42N_RS27615 | -
UDP-N-acetylmuramoyl-L-alanyl-D-glutamyl-meso-2,6-diaminopimelate synthetase | meso-2,6-Diaminoheptanedioate + ATP + UDP-N-acetylmuramoyl-L-alanyl-D-glutamate => ADP + H+ + phosphate + UDP-N-acetylmuramoyl-L-alanyl-D-gamma-glutamyl-meso-2,6-diaminopimelate | cytosol | 6.3.2.13 | SEEM42N_RS45545 | -
UDP-N-acetylmuramoyl-L-alanyl-D-glutamyl-meso-2,6-diaminopimeloyl-D-alanyl-D-alanine synthetase | D-Alanyl-D-alanine + ATP + UDP-N-acetylmuramoyl-L-alanyl-D-gamma-glutamyl-meso-2,6-diaminopimelate => ADP + H+ + phosphate + UDP-N-acetylmuramoyl-L-alanyl-D-glutamyl-meso-2,6-diaminopimeloyl-D-alanyl-D-alanine | cytosol | 6.3.2.15 | - | -
phospho-N-acetylmuramoyl-pentapeptide-transferase (meso-2,6-diaminopimelate) | Undecaprenyl phosphate + UDP-N-acetylmuramoyl-L-alanyl-D-glutamyl-meso-2,6-diaminopimeloyl-D-alanyl-D-alanine => Undecaprenyl-diphospho-N-acetylmuramoyl-L-alanyl-D-glutamyl-meso-2,6-diaminopimeloyl-D-alanyl-D-alanine + UMP | cytosol | 2.7.8.13 | WP_000964138.1 or SEEM42N_RS45555 | -
UDP-N-acetylglucosamine-N-acetylmuramyl-(pentapeptide)pyrophosphoryl-undecaprenol N-acetylglucosamine transferase | UDP-N-acetyl-alpha-D-glucosamine(2-) + Undecaprenyl-diphospho-N-acetylmuramoyl-L-alanyl-D-glutamyl-meso-2,6-diaminopimeloyl-D-alanyl-D-alanine => H+ + Undecaprenyl-diphospho-N-acetylmuramoyl-(N-acetylglucosamine)-L-ala-D-glu-meso-2,6-diaminopimeloyl-D-ala-D-ala + UDP | cytosol | 2.4.1.227 | WP_000016613.1 or SEEM42N_RS45570 | -
glutamine synthetase (uaagmda) | ATP + Ammonium + Undecaprenyl-diphospho-N-acetylmuramoyl-(N-acetylglucosamine)-L-ala-D-glu-meso-2,6-diaminopimeloyl-D-ala-D-ala => ADP + H+ + phosphate + Undecaprenyl-diphospho-N-acetylmuramoyl-(N-acetylglucosamine)-L-alanyl-D-glutaminyl-meso-2,6-diaminopimeloyl-D-alanyl-D-alanine | cytosol | 6.3.1.2 | SEEM42N_RS34605 | -
Peptidoglycan subunit synthesis | Peptidoglycan polymer (n-1 subunits) + H+ + Undecaprenyl-diphospho-N-acetylmuramoyl-(N-acetylglucosamine)-L-ala-D-glu-meso-2,6-diaminopimeloyl-D-ala-D-ala => Peptidoglycan polymer (n subunits) + CO2 + Undecaprenyl diphosphate | cytosol | - | SEEM42N_RS45910 or SEEM42N_RS44405 | -
undecaprenyl-diphosphatase | H2O + Undecaprenyl diphosphate => H+ + phosphate + Undecaprenyl phosphate | cytosol | 3.6.1.27 | WP_001281933.1 or WP_001531378.1 or SEEM42N_RS26195 | -
UDP-N-acetylglucosamine:undecaprenylphosphate N-acetylglucosamine -1-phosphate transferase | UDP-N-acetyl-alpha-D-glucosamine(2-) + Undecaprenyl phosphate => UMP + Undecaprenyl diphospho N-acetyl-glucosamine | cytosol | 2.7.8.33 | SEEM42N_RS37395 | -
phospho-N-acetylmuramoyl-pentapeptide-transferase (gamma-glutamate) | UDP-N-acetylmuramoyl-L-alanyl-gamma-D-glutamyl-L-lysyl-D-alanyl-D-alanine + Undecaprenyl phosphate => Undecaprenyl-diphospho-N-acetylmuramoyl-L-alanyl-gamma-D-glutamyl-L-lysyl-D-alanyl-D-alanine + UMP | cytosol | 2.7.8.13 | WP_000964138.1 or SEEM42N_RS45555 | -
UDP-N-acetylglucosamine-N-acetylmuramyl-(pentapeptide)pyrophosphoryl-undecaprenol N-acetylglucosamine transferase | Undecaprenyl-diphospho-N-acetylmuramoyl-L-alanyl-gamma-D-glutamyl-L-lysyl-D-alanyl-D-alanine + UDP-N-acetyl-alpha-D-glucosamine(2-) => H+ + Undecaprenyl-diphospho-N-acetylmuramoyl-(N-acetylglucosamine)-L-alanyl-gamma-D-glutamyl-L-lysyl-D-alanyl-D-alanine + UDP | cytosol | 2.4.1.227 | WP_000016613.1 or SEEM42N_RS45570 | -
glutamine synthetase (uaaGgla) | ATP + Ammonium + Undecaprenyl-diphospho-N-acetylmuramoyl-(N-acetylglucosamine)-L-alanyl-gamma-D-glutamyl-L-lysyl-D-alanyl-D-alanine => ADP + H+ + phosphate + Undecaprenyl-diphospho-N-acetylmuramoyl-(N-acetylglucosamine)-L-alanyl-D-isoglutaminyl-L-lysyl-D-alanyl-D-alanine | cytosol | 6.3.1.2 | SEEM42N_RS34605 | -
Undecaprenyl diphosphate synthase | Farnesyl diphosphate + 8 Isopentenyl diphosphate => 8 Diphosphate + Undecaprenyl diphosphate | cytosol | 2.5.1.31 | SEEM42N_RS46035 | -
URFGTT | 2-Octaprenyl-6-methoxy-1,4-benzoquinone + S-Adenosyl-L-methionine => 2-Octaprenyl-3-methyl-6-methoxy-1,4-benzoquinone + S-Adenosyl-L-homocysteine + H+ | cytosol | 2.1.1.- | 763921.3.2839_13.peg | -

Genes: SEEM42N_RS37395, WP_001528060.1, SEEM42N_RS27615, SEEM42N_RS45555, WP_000964138.1, SEEM42N_RS35885, WP_000372336.1, SEEM42N_RS35890, SEEM42N_RS28200, WP_000423763.1, SEEM42N_RS31565, SEEM42N_RS44480, 763921.3.49_5_4.peg, SEEM42N_RS34605, WP_001272785.1, SEEM42N_RS32630, SEEM42N_RS28855, SEEM42N_RS26185, SEEM42N_RS45910, SEEM42N_RS44405, 763921.3.574_3.peg, SEEM42N_RS37425, SEEM42N_RS37430, SEEM42N_RS45545, WP_000016613.1, SEEM42N_RS45570, SEEM42N_RS45560, SEEM42N_RS45575, WP_000167222.1, WP_000919210.1, WP_001016645.1, SEEM42N_RS24515, WP_001281933.1, WP_001531378.1, SEEM42N_RS26195, SEEM42N_RS46035, 763921.3.2839_13.peg

Subsystem: Cell wall biosynthesis